AGORA2 Escherichia coli MP020980 2: Phenylpropanoid biosynthesis
Organism: Escherichia coli MP020980 2
4 reactions and 2 genes.

- Coniferaldehyde + Water + Nicotinamide adenine dinucleotide phosphate <-> Ferulate + 2 proton + Nicotinamide adenine dinucleotide phosphate - reduced in the cytosol. Coniferyl aldehyde:NADP oxidoreductase, encoded by ECMP0209802_RS16645 or WP_000173200.1.
- Coniferaldehyde + Water + Nicotinamide adenine dinucleotide <-> Ferulate + 2 proton + Nicotinamide adenine dinucleotide - reduced in the cytosol. Coniferyl aldehyde:NAD oxidoreductase, encoded by ECMP0209802_RS16645 or WP_000173200.1.
- Water + Nicotinamide adenine dinucleotide phosphate + Sinapaldehyde <-> 2 proton + Nicotinamide adenine dinucleotide phosphate - reduced + Sinapate in the cytosol. sinapoyl aldehyde:NADP oxidoreductase, encoded by WP_000173200.1 or ECMP0209802_RS16645.
- Water + Nicotinamide adenine dinucleotide + Sinapaldehyde <-> 2 proton + Nicotinamide adenine dinucleotide - reduced + Sinapate in the cytosol. sinapoyl aldehyde:NAD oxidoreductase, encoded by ECMP0209802_RS16645 or WP_000173200.1.